KBase model GCF_000014385.1: Oxidative Phosphorylation
Organism: Oenococcus oeni PSU-1
7 reactions and 10 genes.
The model file names no subsystems; reactions are grouped by the subsystem or pathway that their identifiers have in BiGG, VMH, KEGG or MetaCyc, so a group may be only a fragment of its pathway.

1. hydrogenase (ubiquinone-8: 2 protons) (rxn10118_c0), EC 1.18.99.1
   2 H+ [cytosol] + H2 [cytosol] + Ubiquinone-8 [cytosol] -> 2 H+ [extracellular space] + Ubiquinol-8 [cytosol]
   Genes: OEOE_RS08870

2. quinone reductase (rxn08976_c0), EC 1.6.5.2, 1.6.5.3
   NADH + H+ + 2-Demethylmenaquinone 8 -> NAD + 2-Demethylmenaquinol 8  (cytosol)
   Genes: OEOE_RS01130 and OEOE_RS08875

3. NAD(P) transhydrogenase (rxn10125_c0), EC 1.6.1.1
   NADH [cytosol] + NADP [cytosol] + 2 H+ [extracellular space] <-> NAD [cytosol] + NADPH [cytosol] + 2 H+ [cytosol]
   Genes: OEOE_RS01780 and OEOE_RS01775 and OEOE_RS01770

4. lactate oxidation (rxn08792_c0), EC 1.1.2.3
   L-Lactate + Ubiquinone-8 -> Pyruvate + Ubiquinol-8  (cytosol)
   Genes: OEOE_RS02630 and OEOE_RS07485 and OEOE_RS06380

5. NADH dehydrogenase (menaquinone-8 & 0 protons) (rxn08971_c0), EC 1.6.5.3
   NADH + H+ + Menaquinone 8 -> NAD + Menaquinol 8  (cytosol)
   Genes: OEOE_RS01130 and OEOE_RS08875

6. cytochrome oxidase bd (menaquinol-8: 2 protons) (rxn10806_c0)
   0.5 O2 [cytosol] + 2 H+ [cytosol] + Menaquinol 8 [cytosol] -> H2O [cytosol] + 2 H+ [extracellular space] + Menaquinone 8 [cytosol]
   Genes: OEOE_RS08870 or OEOE_RS08865

7. L-Lactate dehydrogenase (menaquinone) (rxn08793_c0), EC 1.1.2.3
   L-Lactate + Menaquinone 8 -> Pyruvate + Menaquinol 8  (cytosol)
   Genes: OEOE_RS02630 and OEOE_RS07485 and OEOE_RS06380

Genes: OEOE_RS08870, OEOE_RS01130, OEOE_RS08875, OEOE_RS01780, OEOE_RS01775, OEOE_RS01770, OEOE_RS02630, OEOE_RS07485, OEOE_RS06380, OEOE_RS08865